Cardiolipin Biosynthesis CL(18:1(9Z)/18:4(6Z,9Z,12Z,15Z)/20:5(5Z,8Z,11Z,14Z,17Z)/20:4(5Z,8Z,11Z,14Z)) (PW216787)

Organism: Homo sapiens
Category: Metabolic

Description
Cardiolipin (CL) is an important component of the inner mitochondrial membrane where it constitutes about 20% of the total lipid composition. It is essential for the optimal function of numerous enzymes that are involved in mitochondrial energy metabolism (Wikipedia). Cardiolipin biosynthesis occurs mainly in the mitochondria, but there also exists an alternative synthesis route for CDP-diacylglycerol that takes place in the endoplasmic reticulum. This second route may supplement this pathway. All membrane-localized enzymes are coloured dark green in the image. First, dihydroxyacetone phosphate (or glycerone phosphate) from glycolysis is used by the cytosolic enzyme glycerol-3-phosphate dehydrogenase [NAD(+)] to synthesize sn-glycerol 3-phosphate. Second, the mitochondrial outer membrane enzyme glycerol-3-phosphate acyltransferase esterifies an acyl-group to the sn-1 position of sn-glycerol 3-phosphate to form 1-acyl-sn-glycerol 3-phosphate (lysophosphatidic acid or LPA). Third, the enzyme 1-acyl-sn-glycerol-3-phosphate acyltransferase converts LPA into phosphatidic acid (PA or 1,2-diacyl-sn-glycerol 3-phosphate) by esterifying an acyl-group to the sn-2 position of the glycerol backbone. PA is then transferred to the inner mitochondrial membrane to continue cardiolipin synthesis. Fourth, magnesium-dependent phosphatidate cytidylyltransferase catalyzes the conversion of PA into CDP-diacylglycerol. Fifth, CDP-diacylglycerol--glycerol-3-phosphate 3-phosphatidyltransferase synthesizes phosphatidylglycerophosphate (PGP). Sixth, phosphatidylglycerophosphatase and protein-tyrosine phosphatase dephosphorylates PGP to form phosphatidylglycerol (PG). Last, cardiolipin synthase catalyzes the synthesis of cardiolipin by transferring a phosphatidyl group from a second CDP-diacylglycerol to PG. It requires a divalent metal cation cofactor.

Reactions among these elements
1. Dihydroxyacetone phosphate + NADH => Glycerol 3-phosphate + NAD; catalyst: Glycerol-3-phosphate dehydrogenase [NAD(+)], cytoplasmic (GPD1)
2. Oleoyl-CoA + Glycerol 3-phosphate => Coenzyme A + LysoPA(18:1(9Z)/0:0); catalyst: Glycerol-3-phosphate acyltransferase (GPAM), glycerol-3-phosphate acyltransferase
3. LysoPA(18:1(9Z)/0:0) + Stearidonoyl-CoA => Coenzyme A + PA(18:1(9Z)/18:4(6Z,9Z,12Z,15Z)); catalyst: 1-Acyl-sn-glycerol-3-phosphate acyltransferase epsilon

Proteins
Glycerol-3-phosphate dehydrogenase [NAD(+)], cytoplasmic (GPD1, P21695); 1-Acyl-sn-glycerol-3-phosphate acyltransferase epsilon (AGPAT5, Q9NUQ2); Phosphatidate cytidylyltransferase 2 (CDS2, O95674); CDP-diacylglycerol--glycerol-3-phosphate 3-phosphatidyltransferase, mitochondrial (PGS1, Q32NB8); Phosphatidylglycerophosphatase and protein-tyrosine phosphatase 1 (PTPMT1, Q8WUK0); Cardiolipin synthase (CRLS1, Q9UJA2); Glycerol-3-phosphate acyltransferase

Genes in the diagram
GPAM

Metabolites
Coenzyme A; Cytidine monophosphate; Cytidine triphosphate; Dihydroxyacetone phosphate; Glycerol 3-phosphate; Hydrogen Ion; LysoPA(18:1(9Z)/0:0); NAD; NADH; Oleoyl-CoA; PA(18:1(9Z)/18:4(6Z,9Z,12Z,15Z)); PG(16:0/16:0); Phosphate; Pyrophosphate; Stearidonoyl-CoA; Water

References
PMID 16678169, PMID 21173190, PMID 22409430, PMID 18238778, PMID 16460752